Histidine metabolism in Leadbetterella byssophila DSM 17132
Subsystem of KBase model GCF_000166395.1, a genome-scale metabolic model of Leadbetterella byssophila DSM 17132. It holds 15 reactions and 15 genes.
The model file names no subsystems; reactions are grouped by the subsystem or pathway that their identifiers have in BiGG, VMH, KEGG or MetaCyc, so a group may be only a fragment of its pathway.

reaction | equation | compartment | EC | gene rule | PMID
5-Amino-2-oxopentanoate:2-oxoglutarate aminotransferase | 2-Oxoglutarate + L-histidinol-phosphate <-> L-Glutamate + imidazole acetol-phosphate | cytosol | 2.6.1.9 | LBYS_RS03620 | -
N-Formimino-L-glutamate formiminohydrolase | L-Glutamate + Formamide -> H2O + N-Formimino-L-glutamate | cytosol | 3.5.3.8 | LBYS_RS08880 | -
1-(5-phospho-D-ribosyl)-ATP:diphosphate phospho-alpha-D-ribosyl-transferase | ATP + PRPP -> PPi + H+ + Phosphoribosyl-ATP | cytosol | 2.4.2.17 | LBYS_RS17905 | -
Phosphoribosyl-ATP pyrophosphohydrolase | H2O + Phosphoribosyl-ATP -> PPi + 2 H+ + Phosphoribosyl-AMP | cytosol | 3.6.1.31 | LBYS_RS11925 | -
1-(5-phospho-D-ribosyl)-AMP 1,6-hydrolase | H2O + Phosphoribosyl-AMP <-> phosphoribosylformiminoaicar-phosphate | cytosol | 3.5.4.19 | LBYS_RS11925 | -
N-(5'-Phospho-D-ribosylformimino)-5-amino-1- (5''-phospho-D-ribosyl)-4-imidazolecarboxamide ketol-isomerase | H+ + phosphoribosylformiminoaicar-phosphate <-> phosphoribulosylformimino-AICAR-phosphate | cytosol | 5.3.1.16 | LBYS_RS14565 | -
Imidazole-glycerol-3-phosphate synthase | L-Glutamine + phosphoribulosylformimino-AICAR-phosphate -> L-Glutamate + 2 H+ + D-erythro-imidazol-glycerol-phosphate + AICAR | cytosol | 2.4.2.-, 4.1.3.-, 4.3.2.10 | LBYS_RS14560 and LBYS_RS14570 | -
D-erythro-1-(Imidazol-4-yl)glycerol 3-phosphate hydro-lyase | D-erythro-imidazol-glycerol-phosphate -> H2O + imidazole acetol-phosphate | cytosol | 4.2.1.19 | LBYS_RS00185 | -
L-Histidinol-phosphate phosphohydrolase | H2O + L-histidinol-phosphate -> Phosphate + L-Histidinol | cytosol | 3.1.3.15 | LBYS_RS00185 | -
L-Histidinol:NAD+ oxidoreductase | NAD + L-Histidinol <-> NADH + H+ + L-Histidinal | cytosol | 1.1.1.23 | LBYS_RS17910 | -
L-Histidinal:NAD+ oxidoreductase | H2O + NAD + L-Histidinal -> NADH + 2 H+ + L-Histidine | cytosol | 1.1.1.23 | LBYS_RS17910 | -
L-histidine ammonia-lyase (urocanate-forming) | L-Histidine -> NH3 + Urocanate | cytosol | 4.3.1.3 | LBYS_RS07330 and LBYS_RS08865 | -
4,5-Dihydro-4-oxo-5-imidazolepropanoate hydro-lyase | H+ + 4-Imidazolone-5-propanoate <-> H2O + Urocanate | cytosol | 4.2.1.49 | LBYS_RS08870 | -
4-imidazolone-5-propanoate amidohydrolase | H2O + H+ + 4-Imidazolone-5-propanoate -> N-Formimino-L-glutamate | cytosol | 3.5.2.7 | LBYS_RS08875 | -
Imidazole acetaldehyde:NAD+ oxidoreductase | H2O + NAD + Imidazole acetaldehyde -> NADH + 2 H+ + 4-Imidazoleacetate | cytosol | 1.2.1.3 | LBYS_RS01065 and LBYS_RS14455 | -

Genes: LBYS_RS03620, LBYS_RS07330, LBYS_RS08865, LBYS_RS17905, LBYS_RS00185, LBYS_RS17910, LBYS_RS11925, LBYS_RS14565, LBYS_RS08875, LBYS_RS14560, LBYS_RS14570, LBYS_RS01065, LBYS_RS14455, LBYS_RS08880, LBYS_RS08870